P1_D10 (Mvgnu/glyclact): Transport, extracellular
Organism: an organism or community that the file does not name
24 reactions and 26 genes.
The model file names no subsystems; reactions are grouped by the subsystem or pathway that their identifiers have in BiGG, VMH, KEGG or MetaCyc, so a group may be only a fragment of its pathway.

1. Acetaldehyde reversible transport
   Acetaldehyde [extracellular space] <=> Acetaldehyde [cytosol]
   Genes: none (spontaneous)

2. N-acetyl-D-mannosamine transport via PTS
   N-Acetyl-D-mannosamine [extracellular space] + Phosphoenolpyruvate [cytosol] => N-Acetyl-D-mannosamine 6-phosphate [cytosol] + Pyruvate [cytosol]
   Genes: AAFPMBHG_02255 or AAFPMBHG_03140

3. Choline transport via proton symport
   Choline [extracellular space] + H+ [extracellular space] => Choline [cytosol] + H+ [cytosol]
   Genes: AAFPMBHG_03775

4. L cysteine reversible transport via proton symport
   L-Cysteine [extracellular space] + H+ [extracellular space] => L-Cysteine [cytosol] + H+ [cytosol]
   Genes: AAFPMBHG_04303

5. Deoxyadenosine transport in via proton symport
   Deoxyadenosine [extracellular space] + H+ [extracellular space] => Deoxyadenosine [cytosol] + H+ [cytosol]
   Genes: AAFPMBHG_00252

6. Deoxycytidine transport in via proton symport
   Deoxycytidine [extracellular space] + H+ [extracellular space] => Deoxycytidine [cytosol] + H+ [cytosol]
   Genes: AAFPMBHG_00252

7. Deoxyribose transport via ABC system
   ATP [cytosol] + Deoxyribose [extracellular space] + H2O [cytosol] => ADP [cytosol] + Deoxyribose [cytosol] + H+ [cytosol] + Phosphate [cytosol]
   Genes: AAFPMBHG_02552 and AAFPMBHG_03201 and AAFPMBHG_03202 and AAFPMBHG_04218

8. Deoxyuridine transport in via proton symport
   Deoxyuridine [extracellular space] + H+ [extracellular space] => Deoxyuridine [cytosol] + H+ [cytosol]
   Genes: AAFPMBHG_00252

9. D lactate transport via proton symport
   H+ [extracellular space] + D-Lactate [extracellular space] => H+ [cytosol] + D-Lactate [cytosol]
   Genes: AAFPMBHG_01273

10. Iron  II  transport
   Fe2+ [extracellular space] => Fe2+ [cytosol]
   Genes: AAFPMBHG_00559

11. Fructose transport via PEP:Pyr PTS (f6p generating)
   D-Fructose [extracellular space] + Phosphoenolpyruvate [cytosol] => D-Fructose 6-phosphate [cytosol] + Pyruvate [cytosol]
   Genes: AAFPMBHG_02410 or AAFPMBHG_02660 or AAFPMBHG_03678 or (AAFPMBHG_00161 and AAFPMBHG_00162) or (AAFPMBHG_03678 and AAFPMBHG_04571) or (AAFPMBHG_03679 and AAFPMBHG_03680 and AAFPMBHG_03681) or (AAFPMBHG_01207 and AAFPMBHG_01208 and AAFPMBHG_01209 and AAFPMBHG_03678)

12. D-glucose transport in via proton symport
   D-Glucose [extracellular space] + H+ [extracellular space] => D-Glucose [cytosol] + H+ [cytosol]
   Genes: AAFPMBHG_02238

13. Guanine transport
   Guanine [extracellular space] <=> Guanine [cytosol]
   Genes: AAFPMBHG_04307

14. H2O transport via diffusion
   H2O [extracellular space] <=> H2O [cytosol]
   Genes: none (spontaneous)

15. Potassium reversible transport  via proton symport
   H+ [extracellular space] + Potassium [extracellular space] => H+ [cytosol] + Potassium [cytosol]

16. Octadecenoate  n C181  transport in via uniport
   Octadecenoate (n-C18:1) [extracellular space] <=> Octadecenoate (n-C18:1) [cytosol]

17. Phenylacetaldehyde transport  extracellular
   Phenylacetaldehyde [cytosol] <=> Phenylacetaldehyde [extracellular space]

18. Heme transport
   Protoheme [extracellular space] <=> Protoheme [cytosol]

19. Spermidine transport in via proton antiport
   H+ [extracellular space] + Spermidine [cytosol] => H+ [cytosol] + Spermidine [extracellular space]
   Genes: AAFPMBHG_00942

20. Thymine reversible transport via facilated diffusion
   Thymine [extracellular space] <=> Thymine [cytosol]
   Genes: AAFPMBHG_04307

21. Uracil transport via facilated diffusion
   Uracil [extracellular space] <=> Uracil [cytosol]
   Genes: AAFPMBHG_04307

22. Uridine transport in via proton symport
   H+ [extracellular space] + Uridine [extracellular space] => H+ [cytosol] + Uridine [cytosol]
   Genes: AAFPMBHG_00252

23. D xylose reversible transport
   D-Xylose [extracellular space] <=> D-Xylose [cytosol]
   Genes: AAFPMBHG_01207 and AAFPMBHG_03678

24. Major Facilitator(MFS) TCDB:2.A.1.44.1
   L-Homoserine [extracellular space] <=> L-Homoserine [cytosol]

Genes: AAFPMBHG_02255, AAFPMBHG_03140, AAFPMBHG_03775, AAFPMBHG_04303, AAFPMBHG_00252, AAFPMBHG_02552, AAFPMBHG_03201, AAFPMBHG_03202, AAFPMBHG_04218, AAFPMBHG_01273, AAFPMBHG_00559, AAFPMBHG_02410, AAFPMBHG_02660, AAFPMBHG_03678, AAFPMBHG_00161, AAFPMBHG_00162, AAFPMBHG_04571, AAFPMBHG_03679, AAFPMBHG_03680, AAFPMBHG_03681, AAFPMBHG_01207, AAFPMBHG_01208, AAFPMBHG_01209, AAFPMBHG_02238, AAFPMBHG_04307, AAFPMBHG_00942